One subsystem of Path2Models BMID000000142544, a genome-scale metabolic model of Chlamydia trachomatis serovar E (strain Sweden2): 1 reaction and 1 gene.
The model assigns no subsystems; reactions are grouped by the KEGG pathway of their KEGG reaction, so a group may be only a fragment of its pathway. Arrows are two-way because the pipeline did not curate directions.

reaction | equation | compartment | EC | gene rule | PMID
R07902 | H2O + jasmonoyl-CoA <-> H(+) + CoA + (+)-7-iso-jasmonate | intracellular | 3.1.2.20, 3.2.1.- | MetaCyc_GJU4_566_MONOMER | -

Subsystem: alpha-Linolenic acid metabolism